iCW773 (notblank/sys-Bio-Cobra): Cell Envelope Biosynthesis
Organism: Corynebacterium glutamicum ATCC 13032
106 reactions and 38 genes.
The model file names no subsystems; reactions are grouped by the subsystem or pathway that their identifiers have in BiGG, VMH, KEGG or MetaCyc, so a group may be only a fragment of its pathway.

1. 3-oxoacyl-[acyl-carrier-protein] reductase (n-C4:0), EC 1.1.1.100
   Acetoacetyl-ACP + H+ + NADPH → (3R)-3-Hydroxyacyl-[acyl-carrier protein] + NADP+  (cytosol)
   Genes: cg0344 and cg0852

2. 3-hydroxyacyl-[acyl-carrier-protein] dehydratase (n-C4:0), EC 4.2.1.58
   (3R)-3-Hydroxyacyl-[acyl-carrier protein] → But-2-enoyl-[acyl-carrier protein] + H2O  (cytosol)
   Genes: cg0347

3. enoyl-[acyl-carrier-protein] reductase (NADH) (n-C4:0), EC 2.3.1.-
   But-2-enoyl-[acyl-carrier protein] + H+ + NADH → Butyryl-ACP (n-C4:0ACP) + NAD+  (cytosol)
   Genes: cg0825

4. 3-oxoacyl-[acyl-carrier-protein] synthase (n-C6:0), EC 2.3.1.86
   Butyryl-ACP (n-C4:0ACP) + H+ + Malonyl-[acyl-carrier protein] → 3-Oxohexanoyl-[acyl-carrier protein] + acyl carrier protein + CO2  (cytosol)
   Genes: cg2738 or cg2969 or cg3179

5. 3-oxoacyl-[acyl-carrier-protein] reductase (n-C6:0), EC 1.1.1.100, 2.3.1.-, 2.3.1.85
   3-Oxohexanoyl-[acyl-carrier protein] + H+ + NADPH → (R)-3-Hydroxyhexanoyl-[acyl-carrier protein] + NADP+  (cytosol)
   Genes: cg0344 and cg0852

6. 3-hydroxyacyl-[acyl-carrier-protein] dehydratase (n-C6:0), EC 2.3.1.-, 2.3.1.85, 2.3.1.86
   (R)-3-Hydroxyhexanoyl-[acyl-carrier protein] → H2O + trans-Hex-2-enoyl-[acyl-carrier protein]  (cytosol)
   Genes: cg0347

7. enoyl-[acyl-carrier-protein] reductase (NADH) (n-C6:0), EC 2.3.1.-
   H+ + NADH + trans-Hex-2-enoyl-[acyl-carrier protein] → Hexanoyl-ACP (n-C6:0ACP) + NAD+  (cytosol)
   Genes: cg0825

8. 3-oxoacyl-[acyl-carrier-protein] synthase (n-C8:0), EC 2.3.1.86
   H+ + Hexanoyl-ACP (n-C6:0ACP) + Malonyl-[acyl-carrier protein] → 3-Oxooctanoyl-[acyl-carrier protein] + acyl carrier protein + CO2  (cytosol)
   Genes: cg2738 or cg2969 or cg3179

9. 3-oxoacyl-[acyl-carrier-protein] reductase (n-C8:0), EC 1.1.1.100, 2.3.1.-, 2.3.1.85
   3-Oxooctanoyl-[acyl-carrier protein] + H+ + NADPH → (R)-3-Hydroxyoctanoyl-[acyl-carrier protein] + NADP+  (cytosol)
   Genes: cg0344 and cg0852

10. 3-hydroxyacyl-[acyl-carrier-protein] dehydratase (n-C8:0), EC 2.3.1.-, 2.3.1.85, 2.3.1.86
   (R)-3-Hydroxyoctanoyl-[acyl-carrier protein] → H2O + trans-Oct-2-enoyl-[acyl-carrier protein]  (cytosol)
   Genes: cg0347

11. enoyl-[acyl-carrier-protein] reductase (NADH) (n-C8:0), EC 2.3.1.-
   H+ + NADH + trans-Oct-2-enoyl-[acyl-carrier protein] → NAD+ + Octanoyl-ACP (n-C8:0ACP)  (cytosol)
   Genes: cg0825

12. 3-oxoacyl-[acyl-carrier-protein] synthase (n-C10:0), EC 2.3.1.86
   H+ + Malonyl-[acyl-carrier protein] + Octanoyl-ACP (n-C8:0ACP) → 3-Oxodecanoyl-[acyl-carrier protein] + acyl carrier protein + CO2  (cytosol)
   Genes: cg2738 or cg2969 or cg3179

13. 3-oxoacyl-[acyl-carrier-protein] reductase (n-C10:0), EC 1.1.1.100, 2.3.1.-, 2.3.1.85
   3-Oxodecanoyl-[acyl-carrier protein] + H+ + NADPH → (R)-3-Hydroxydecanoyl-[acyl-carrier protein] + NADP+  (cytosol)
   Genes: cg0344 and cg0852

14. 3-hydroxyacyl-[acyl-carrier-protein] dehydratase (n-C10:0), EC 2.3.1.-, 2.3.1.85, 2.3.1.86
   (R)-3-Hydroxydecanoyl-[acyl-carrier protein] → H2O + trans-Dec-2-enoyl-[acyl-carrier protein]  (cytosol)
   Genes: cg0347

15. enoyl-[acyl-carrier-protein] reductase (NADH) (n-C10:0), EC 2.3.1.-
   H+ + NADH + trans-Dec-2-enoyl-[acyl-carrier protein] → Decanoyl-ACP (n-C10:0ACP) + NAD+  (cytosol)
   Genes: cg0825

16. 3-oxoacyl-[acyl-carrier-protein] synthase (n-C12:0), EC 2.3.1.86
   Decanoyl-ACP (n-C10:0ACP) + H+ + Malonyl-[acyl-carrier protein] → 3-Oxododecanoyl-[acyl-carrier protein] + acyl carrier protein + CO2  (cytosol)
   Genes: cg2738 or cg2969 or cg3179

17. 3-oxoacyl-[acyl-carrier-protein] reductase (n-C12:0), EC 1.1.1.100, 2.3.1.-, 2.3.1.85
   3-Oxododecanoyl-[acyl-carrier protein] + H+ + NADPH → (R)-3-Hydroxydodecanoyl-[acyl-carrier protein] + NADP+  (cytosol)
   Genes: cg0344 and cg0852

18. 3-hydroxyacyl-[acyl-carrier-protein] dehydratase (n-C12:0), EC 2.3.1.-, 2.3.1.85, 2.3.1.86
   (R)-3-Hydroxydodecanoyl-[acyl-carrier protein] → H2O + trans-Dodec-2-enoyl-[acyl-carrier protein]  (cytosol)
   Genes: cg0347

19. enoyl-[acyl-carrier-protein] reductase (NADH) (n-C12:0), EC 2.3.1.-
   H+ + NADH + trans-Dodec-2-enoyl-[acyl-carrier protein] → Dodecanoyl-ACP (n-C12:0ACP) + NAD+  (cytosol)
   Genes: cg0825

20. 3-oxoacyl-[acyl-carrier-protein] synthase (n-C14:0), EC 2.3.1.86
   Dodecanoyl-ACP (n-C12:0ACP) + H+ + Malonyl-[acyl-carrier protein] → 3-Oxotetradecanoyl-[acyl-carrier protein] + acyl carrier protein + CO2  (cytosol)
   Genes: cg2738 or cg2969 or cg3179

21. 3-oxoacyl-[acyl-carrier-protein] reductase (n-C14:0), EC 1.1.1.100, 2.3.1.-, 2.3.1.85
   3-Oxotetradecanoyl-[acyl-carrier protein] + H+ + NADPH → (R)-3-Hydroxytetradecanoyl-[acyl-carrier protein] + NADP+  (cytosol)
   Genes: cg0344 and cg0852

22. 3-hydroxyacyl-[acyl-carrier-protein] dehydratase (n-C14:0), EC 2.3.1.-, 2.3.1.85, 2.3.1.86
   (R)-3-Hydroxytetradecanoyl-[acyl-carrier protein] → H2O + trans-Tetradec-2-enoyl-[acyl-carrier protein]  (cytosol)
   Genes: cg0347

23. enoyl-[acyl-carrier-protein] reductase (NADH) (n-C14:0), EC 2.3.1.-
   H+ + NADH + trans-Tetradec-2-enoyl-[acyl-carrier protein] → Myristoyl-ACP (n-C14:0ACP) + NAD+  (cytosol)
   Genes: cg0825

24. 3-oxoacyl-[acyl-carrier-protein] synthase (n-C16:0), EC 2.3.1.86
   H+ + Malonyl-[acyl-carrier protein] + Myristoyl-ACP (n-C14:0ACP) → 3-Oxohexadecanoyl-[acyl-carrier protein] + acyl carrier protein + CO2  (cytosol)
   Genes: cg2738 or cg2969 or cg3179

25. 3-oxoacyl-[acyl-carrier-protein] reductase (n-C16:0), EC 1.1.1.100, 2.3.1.-, 2.3.1.85
   3-Oxohexadecanoyl-[acyl-carrier protein] + H+ + NADPH → R-3-hydroxypalmitoyl-[acyl-carrier protein] + NADP+  (cytosol)
   Genes: cg0344 and cg0852

26. 3-hydroxyacyl-[acyl-carrier-protein] dehydratase (n-C16:0), EC 2.3.1.-, 2.3.1.85, 2.3.1.86
   R-3-hydroxypalmitoyl-[acyl-carrier protein] → H2O + trans-Hexadec-2-enoyl-[acyl-carrier protein]  (cytosol)
   Genes: cg0347

27. enoyl-[acyl-carrier-protein] reductase (NADH) (n-C16:0), EC 1.3.1.9
   H+ + NADH + trans-Hexadec-2-enoyl-[acyl-carrier protein] → NAD+ + Palmitoyl-ACP (n-C16:0ACP)  (cytosol)
   Genes: cg0825

28. 3-oxoacyl-[acyl-carrier-protein] synthase (n-C18:0), EC 2.3.1.41
   H+ + Malonyl-[acyl-carrier protein] + Palmitoyl-ACP (n-C16:0ACP) → 3-Oxooctadecanoyl-[acyl-carrier protein] + acyl carrier protein + CO2  (cytosol)
   Genes: cg2738 or cg2969 or cg3179

29. 3-oxoacyl-[acyl-carrier-protein] reductase (n-C18:0), EC 1.1.1.100
   3-Oxooctadecanoyl-[acyl-carrier protein] + H+ + NADPH → (R)-3-Hydroxyoctadecanoyl-[acyl-carrier protein] + NADP+  (cytosol)
   Genes: cg0344 and cg0852

30. 3-hydroxyacyl-[acyl-carrier-protein] dehydratase (n-C18:0), EC 2.3.1.-, 4.2.1.-, 4.2.1.61
   (R)-3-Hydroxyoctadecanoyl-[acyl-carrier protein] → H2O + trans-octadec-2-enoyl-[acyl-carrier protein]  (cytosol)
   Genes: cg0347

31. enoyl-[acyl-carrier-protein] reductase (NADH) (n-C18:0), EC 1.3.1.9
   H+ + NADH + trans-octadec-2-enoyl-[acyl-carrier protein] → NAD+ + Octadecanoyl-ACP (n-C18:0ACP)  (cytosol)
   Genes: cg0825

32. enoyl-[acyl-carrier-protein] reductase (NADPH) (n-C18:0), EC 1.3.1.10
   H+ + NADPH + trans-octadec-2-enoyl-[acyl-carrier protein] → NADP+ + Octadecanoyl-ACP (n-C18:0ACP)  (cytosol)
   Genes: cg0825

33. acyl-[acyl-carrier-protein] synthetase (n-C14:0), EC 6.2.1.20
   acyl carrier protein + ATP + tetradecanoate (n-C14:0) → AMP + Myristoyl-ACP (n-C14:0ACP) + Diphosphate  (cytosol)
   Genes: cg2738 or cg2969 or cg3179

34. fatty-acyl-ACP hydrolase, EC 3.1.2.14
   H2O + Myristoyl-ACP (n-C14:0ACP) → acyl carrier protein + H+ + tetradecanoate (n-C14:0)  (cytosol)
   Genes: cg0358 or cg2472

35. acyl-[acyl-carrier-protein] synthetase  (n-C14:1), EC 6.2.1.20
   acyl carrier protein + ATP + tetradecenoate (n-C14:1) → AMP + Diphosphate + cis-tetradec-7-enoyl-[acyl-carrier protein] (n-C14:1)  (cytosol)
   Genes: cg2738 or cg2969 or cg3179

36. 3-oxoacyl-[acyl-carrier-protein] synthase (n-C16:1), EC 2.3.1.41
   H+ + Malonyl-[acyl-carrier protein] + cis-tetradec-7-enoyl-[acyl-carrier protein] (n-C14:1) → 3-oxo-cis-palm-9-eoyl-[acyl-carrier protein] + acyl carrier protein + CO2  (cytosol)
   Genes: cg2738 or cg2969 or cg3179

37. 3-oxoacyl-[acyl-carrier-protein] reductase (n-C16:1), EC 1.1.1.100
   3-oxo-cis-palm-9-eoyl-[acyl-carrier protein] + H+ + NADPH → (R)-3-hydroxy-cis-palm-9-eoyl-[acyl-carrier protein] + NADP+  (cytosol)
   Genes: cg0344 and cg0852

38. 3-hydroxyacyl-[acyl-carrier-protein] dehydratase (n-C16:1), EC 4.2.1.61
   (R)-3-hydroxy-cis-palm-9-eoyl-[acyl-carrier protein] → H2O + trans-3-cis-9-palmitoleoyl-[acyl-carrier protein]  (cytosol)
   Genes: cg0347

39. enoyl-[acyl-carrier-protein] reductase (NADH) (n-C16:1), EC 1.3.1.9
   H+ + NADH + trans-3-cis-9-palmitoleoyl-[acyl-carrier protein] → cis-hexadec-9-enoyl-[acyl-carrier protein] (n-C16:1) + NAD+  (cytosol)
   Genes: cg0825

40. 3-oxoacyl-[acyl-carrier-protein] synthase (n-C18:1), EC 2.3.1.179
   H+ + cis-hexadec-9-enoyl-[acyl-carrier protein] (n-C16:1) + Malonyl-[acyl-carrier protein] → 3-oxo-cis-vacc-11-enoyl-[acyl-carrier protein] + acyl carrier protein + CO2  (cytosol)
   Genes: cg2738 or cg2969 or cg3179

41. 3-oxoacyl-[acyl-carrier-protein] reductase (n-C18:1), EC 1.1.1.100
   3-oxo-cis-vacc-11-enoyl-[acyl-carrier protein] + H+ + NADPH → (R)-3-hydroxy-cis-vacc-11-enoyl-[acyl-carrier protein] + NADP+  (cytosol)
   Genes: cg0344 and cg0852

42. 3-hydroxyacyl-[acyl-carrier-protein] dehydratase (n-C18:1), EC 4.2.1.61
   (R)-3-hydroxy-cis-vacc-11-enoyl-[acyl-carrier protein] → H2O + trans-3-cis-11-vacceoyl-[acyl-carrier protein]  (cytosol)
   Genes: cg0347

43. enoyl-[acyl-carrier-protein] reductase (NADH) (n-C18:1), EC 1.3.1.9
   H+ + NADH + trans-3-cis-11-vacceoyl-[acyl-carrier protein] → NAD+ + cis-octadec-11-enoyl-[acyl-carrier protein] (n-C18:1)  (cytosol)
   Genes: cg0825

44. enoyl-[acyl-carrier-protein] reductase (NADPH) (n-C18:1), EC 1.3.1.10
   H+ + NADPH + trans-3-cis-11-vacceoyl-[acyl-carrier protein] → NADP+ + cis-octadec-11-enoyl-[acyl-carrier protein] (n-C18:1)  (cytosol)
   Genes: cg0825

45. acyl-[acyl-carrier-protein] synthetase  (n-C16:0), EC 6.2.1.20
   acyl carrier protein + ATP + Hexadecanoate (n-C16:0) → AMP + Palmitoyl-ACP (n-C16:0ACP) + Diphosphate  (cytosol)
   Genes: cg2738 or cg2969 or cg3179

46. fatty-acyl-ACP hydrolase, EC 3.1.2.14
   H2O + Palmitoyl-ACP (n-C16:0ACP) → acyl carrier protein + H+ + Hexadecanoate (n-C16:0)  (cytosol)
   Genes: cg0358 or cg2472

47. acyl-[acyl-carrier-protein] synthetase  (n-C16:1)
   acyl carrier protein + ATP + Hexadecenoate (n-C16:1) → AMP + cis-hexadec-9-enoyl-[acyl-carrier protein] (n-C16:1) + Diphosphate  (cytosol)
   Genes: cg2738 or cg2969 or cg3179

48. fatty-acyl-ACP hydrolase, EC 3.1.2.14
   H2O + cis-hexadec-9-enoyl-[acyl-carrier protein] (n-C16:1) → acyl carrier protein + H+ + Hexadecenoate (n-C16:1)  (cytosol)
   Genes: cg0358 or cg2472

49. acyl-[acyl-carrier-protein] synthetase  (n-C18:1)
   acyl carrier protein + ATP + octadecenoate (n-C18:1) → AMP + cis-octadec-11-enoyl-[acyl-carrier protein] (n-C18:1) + Diphosphate  (cytosol)
   Genes: cg2738 or cg2969 or cg3179 Closed in the default model.

50. acyl-[acyl-carrier-protein] synthetase  (n-C18:0), EC 6.2.1.20
   acyl carrier protein + ATP + octadecanoate (n-C18:0) → AMP + Octadecanoyl-ACP (n-C18:0ACP) + Diphosphate  (cytosol)
   Genes: cg2738 or cg2969 or cg3179

51. acyl-[acyl-carrier-protein] synthetase  (n-C12:0), EC 6.2.1.
   acyl carrier protein + ATP + Dodecanoate (n-C12:0) → AMP + Dodecanoyl-ACP (n-C12:0ACP) + Diphosphate  (cytosol)
   Genes: cg2738 or cg2969 or cg3179

52. fatty-acyl-ACP hydrolase, EC 3.1.2.21
   Dodecanoyl-ACP (n-C12:0ACP) + H2O → acyl carrier protein + Dodecanoate (n-C12:0) + H+  (cytosol)
   Genes: cg0358 or cg2472

53. acyl-[acyl-carrier-protein] synthetase  (n-C10:0), EC 6.2.1.20
   acyl carrier protein + ATP + Decanoate (n-C10:0) → AMP + Decanoyl-ACP (n-C10:0ACP) + Diphosphate  (cytosol)
   Genes: cg2738 or cg2969 or cg3179

54. fatty-acyl-ACP hydrolase, EC 3.1.2.21
   Decanoyl-ACP (n-C10:0ACP) + H2O → acyl carrier protein + Decanoate (n-C10:0) + H+  (cytosol)
   Genes: cg0358 or cg2472

55. acyl-[acyl-carrier-protein] synthetase  (n-C8:0), EC 6.2.1.
   acyl carrier protein + ATP + octanoate (n-C8:0) → AMP + Octanoyl-ACP (n-C8:0ACP) + Diphosphate  (cytosol)
   Genes: cg2738 or cg2969 or cg3179

56. fatty-acyl-ACP hydrolase, EC 3.1.2.21
   H2O + Octanoyl-ACP (n-C8:0ACP) → acyl carrier protein + H+ + octanoate (n-C8:0)  (cytosol)
   Genes: cg0358 or cg2472

57. enoyl-[acyl-carrier-protein] reductase (NADPH) (n-C16:1), EC 1.3.1.10
   H+ + NADPH + trans-3-cis-9-palmitoleoyl-[acyl-carrier protein] → cis-hexadec-9-enoyl-[acyl-carrier protein] (n-C16:1) + NADP+  (cytosol)
   Genes: cg0825

58. fatty-acyl-ACP hydrolase, EC 3.1.2.14
   H2O + cis-tetradec-7-enoyl-[acyl-carrier protein] (n-C14:1) → acyl carrier protein + H+ + tetradecenoate (n-C14:1)  (cytosol)
   Genes: cg0358 or cg2472

59. enoyl-[acyl-carrier-protein] reductase (NADPH) (n-C16:0), EC 1.3.1.10
   H+ + NADPH + trans-Hexadec-2-enoyl-[acyl-carrier protein] → NADP+ + Palmitoyl-ACP (n-C16:0ACP)  (cytosol)
   Genes: cg0825

60. enoyl-[acyl-carrier-protein] reductase (NADPH) (n-C14:0), EC 2.3.1.86
   H+ + NADPH + trans-Tetradec-2-enoyl-[acyl-carrier protein] → Myristoyl-ACP (n-C14:0ACP) + NADP+  (cytosol)
   Genes: cg0825

61. enoyl-[acyl-carrier-protein] reductase (NADPH) (n-C12:0), EC 2.3.1.86
   H+ + NADPH + trans-Dodec-2-enoyl-[acyl-carrier protein] → Dodecanoyl-ACP (n-C12:0ACP) + NADP+  (cytosol)
   Genes: cg0825

62. enoyl-[acyl-carrier-protein] reductase (NADPH) (n-C10:0), EC 2.3.1.86
   H+ + NADPH + trans-Dec-2-enoyl-[acyl-carrier protein] → Decanoyl-ACP (n-C10:0ACP) + NADP+  (cytosol)
   Genes: cg0825

63. trans-2-decenoyl-ACP isomerase
   trans-Dec-2-enoyl-[acyl-carrier protein] → cis-dec-3-enoyl-[acyl-carrier protein] (n-C10:1)  (cytosol)

64. 3-oxoacyl-[acyl-carrier-protein] synthase (n-C12:1), EC 2.3.1.41
   cis-dec-3-enoyl-[acyl-carrier protein] (n-C10:1) + H+ + Malonyl-[acyl-carrier protein] → 3-oxo-cis-dodec-5-enoyl-[acyl-carrier protein] + acyl carrier protein + CO2  (cytosol)
   Genes: cg2738 or cg2969 or cg3179

65. 3-oxoacyl-[acyl-carrier-protein] reductase (n-C12:1), EC 1.1.1.100
   3-oxo-cis-dodec-5-enoyl-[acyl-carrier protein] + H+ + NADPH → (R)-3-hydroxy-cis-dodec-5-enoyl-[acyl-carrier protein] + NADP+  (cytosol)
   Genes: cg0344 and cg0852

66. 3-hydroxyacyl-[acyl-carrier-protein] dehydratase (n-C12:1), EC 4.2.1.61
   (R)-3-hydroxy-cis-dodec-5-enoyl-[acyl-carrier protein] → H2O + trans-3-cis-5-dodecenoyl-[acyl-carrier protein]  (cytosol)
   Genes: cg0347

67. enoyl-[acyl-carrier-protein] reductase (NADH) (n-C12:1), EC 1.3.1.9
   H+ + NADH + trans-3-cis-5-dodecenoyl-[acyl-carrier protein] → cis-dodec-5-enoyl-[acyl-carrier protein] (n-C12:1) + NAD+  (cytosol)
   Genes: cg0825

68. 3-oxoacyl-[acyl-carrier-protein] synthase (n-C14:1), EC 2.3.1.41
   cis-dodec-5-enoyl-[acyl-carrier protein] (n-C12:1) + H+ + Malonyl-[acyl-carrier protein] → 3-oxo-cis-myristol-7-eoyl-[acyl-carrier protein] + acyl carrier protein + CO2  (cytosol)
   Genes: cg2738 or cg2969 or cg3179

69. 3-oxoacyl-[acyl-carrier-protein] reductase (n-C14:1), EC 1.1.1.100
   3-oxo-cis-myristol-7-eoyl-[acyl-carrier protein] + H+ + NADPH → (R)-3-hydroxy-cis-myristol-7-eoyl-[acyl-carrier protein] + NADP+  (cytosol)
   Genes: cg0344 and cg0852

70. 3-hydroxyacyl-[acyl-carrier-protein] dehydratase (n-C14:1), EC 4.2.1.61
   (R)-3-hydroxy-cis-myristol-7-eoyl-[acyl-carrier protein] → H2O + trans-3-cis-7-myristoleoyl-[acyl-carrier protein]  (cytosol)
   Genes: cg0347

71. enoyl-[acyl-carrier-protein] reductase (NADH) (n-C14:1), EC 1.3.1.9
   H+ + NADH + trans-3-cis-7-myristoleoyl-[acyl-carrier protein] → NAD+ + cis-tetradec-7-enoyl-[acyl-carrier protein] (n-C14:1)  (cytosol)
   Genes: cg0825

72. enoyl-[acyl-carrier-protein] reductase (NADPH) (n-C14:1), EC 1.3.1.10
   H+ + NADPH + trans-3-cis-7-myristoleoyl-[acyl-carrier protein] → NADP+ + cis-tetradec-7-enoyl-[acyl-carrier protein] (n-C14:1)  (cytosol)
   Genes: cg0825

73. enoyl-[acyl-carrier-protein] reductase (NADPH) (n-C12:1), EC 1.3.1.10
   H+ + NADPH + trans-3-cis-5-dodecenoyl-[acyl-carrier protein] → cis-dodec-5-enoyl-[acyl-carrier protein] (n-C12:1) + NADP+  (cytosol)
   Genes: cg0825

74. enoyl-[acyl-carrier-protein] reductase (NADPH) (n-C8:0), EC 2.3.1.86
   H+ + NADPH + trans-Oct-2-enoyl-[acyl-carrier protein] → NADP+ + Octanoyl-ACP (n-C8:0ACP)  (cytosol)
   Genes: cg0825

75. enoyl-[acyl-carrier-protein] reductase (NADPH) (n-C6:0), EC 2.3.1.86
   H+ + NADPH + trans-Hex-2-enoyl-[acyl-carrier protein] → Hexanoyl-ACP (n-C6:0ACP) + NADP+  (cytosol)
   Genes: cg0825

76. enoyl-[acyl-carrier-protein] reductase (NADPH) (n-C4:0), EC 2.3.1.86
   But-2-enoyl-[acyl-carrier protein] + H+ + NADPH → Butyryl-ACP (n-C4:0ACP) + NADP+  (cytosol)
   Genes: cg0825

77. D-alanine-D-alanine ligase (reversible), EC 6.3.2.4
   2 D-Alanine + ATP → ADP + D-Alanyl-D-alanine + H+ + Phosphate  (cytosol)
   Genes: cg1493

78. UDP-N-acetylmuramoyl-L-alanyl-D-glutamyl-meso-2,6-diaminopimeloyl-D-alanyl-D-alanine synthetase, EC 6.3.2.10
   D-Alanyl-D-alanine + ATP + UDP-N-acetylmuramoyl-L-alanyl-D-gamma-glutamyl-meso-2,6-diaminopimelate → ADP + H+ + Phosphate + UDP-N-acetylmuramoyl-L-alanyl-D-glutamyl-meso-2,6-diaminopimeloyl-D-alanyl-D-alanine  (cytosol)
   Genes: cg2373 Closed in the default model.

79. phospho-N-acetylmuramoyl-pentapeptide-transferase (meso-2,6-diaminopimelate), EC 2.7.8.13
   Undecaprenyl phosphate + UDP-N-acetylmuramoyl-L-alanyl-D-glutamyl-meso-2,6-diaminopimeloyl-D-alanyl-D-alanine → Undecaprenyl-diphospho-N-acetylmuramoyl-L-alanyl-D-glutamyl-meso-2,6-diaminopimeloyl-D-alanyl-D-alanine + UMP  (cytosol)
   Genes: cg2372 Closed in the default model.

80. UDP-N-acetylglucosamine-N-acetylmuramyl-(pentapeptide)pyrophosphoryl-undecaprenol N-acetylglucosamine transferase, EC 2.4.1.227
   UDP-N-acetyl-D-glucosamine + Undecaprenyl-diphospho-N-acetylmuramoyl-L-alanyl-D-glutamyl-meso-2,6-diaminopimeloyl-D-alanyl-D-alanine → H+ + Undecaprenyl-diphospho-N-acetylmuramoyl-(N-acetylglucosamine)-L-ala-D-glu-meso-2,6-diaminopimeloyl-D-ala-D-ala + UDP  (cytosol)
   Genes: cg2369 Closed in the default model.

81. fatty-acid-CoA ligase (decanoate transport via vectoral Co-A coupling)
   ATP [cytosol] + CoA [cytosol] + Decanoate (n-C10:0) [extracellular space] + H+ [extracellular space] → AMP [cytosol] + Decanoyl-CoA (n-C10:0CoA) [cytosol] + H+ [cytosol] + Diphosphate [cytosol]
   Genes: (cg0480 and cg2521) or 0341 Closed in the default model.

82. fatty-acid-CoA ligase (dodecanoate transport via vectoral Co-A coupling)
   ATP [cytosol] + CoA [cytosol] + Dodecanoate (n-C12:0) [extracellular space] + H+ [extracellular space] → AMP [cytosol] + Dodecanoyl-CoA (n-C12:0CoA) [cytosol] + H+ [cytosol] + Diphosphate [cytosol]
   Genes: (cg0480 and cg2521) or 0341 Closed in the default model.

83. fatty-acid-CoA ligase (tetradecanoate transport via vectoral Co-A coupling)
   ATP [cytosol] + CoA [cytosol] + H+ [extracellular space] + tetradecanoate (n-C14:0) [extracellular space] → AMP [cytosol] + H+ [cytosol] + Diphosphate [cytosol] + Tetradecanoyl-CoA (n-C14:0CoA) [cytosol]
   Genes: (cg0480 and cg2521) or 0341 Closed in the default model.

84. fatty-acid-CoA ligase (tetradecenoate transport via vectoral Co-A coupling)
   ATP [cytosol] + CoA [cytosol] + H+ [extracellular space] + tetradecenoate (n-C14:1) [extracellular space] → AMP [cytosol] + H+ [cytosol] + Diphosphate [cytosol] + Tetradecenoyl-CoA (n-C14:1CoA) [cytosol]
   Genes: (cg0480 and cg2521) or 0341 Closed in the default model.

85. fatty-acid-CoA ligase (hexadecanoate transport via vectoral Co-A coupling)
   ATP [cytosol] + CoA [cytosol] + H+ [extracellular space] + Hexadecanoate (n-C16:0) [extracellular space] → AMP [cytosol] + H+ [cytosol] + Palmitoyl-CoA (n-C16:0CoA) [cytosol] + Diphosphate [cytosol]
   Genes: (cg0480 and cg2521) or 0341 Closed in the default model.

86. fatty-acid-CoA ligase (hexadecenoate transport via vectoral Co-A coupling)
   ATP [cytosol] + CoA [cytosol] + H+ [extracellular space] + Hexadecenoate (n-C16:1) [extracellular space] → AMP [cytosol] + H+ [cytosol] + Hexadecenoyl-CoA (n-C16:1CoA) [cytosol] + Diphosphate [cytosol]
   Genes: (cg0480 and cg2521) or 0341 Closed in the default model.

87. fatty-acid-CoA ligase (octadecanoate transport via vectoral Co-A coupling)
   ATP [cytosol] + CoA [cytosol] + H+ [extracellular space] + octadecanoate (n-C18:0) [extracellular space] → AMP [cytosol] + H+ [cytosol] + Diphosphate [cytosol] + Stearoyl-CoA (n-C18:0CoA) [cytosol]
   Genes: (cg0480 and cg2521) or 0341 Closed in the default model.

88. fatty-acid-CoA ligase (octadecenoate transport via vectoral Co-A coupling)
   ATP [cytosol] + CoA [cytosol] + H+ [extracellular space] + octadecenoate (n-C18:1) [extracellular space] → AMP [cytosol] + H+ [cytosol] + Octadecenoyl-CoA (n-C18:1CoA) [cytosol] + Diphosphate [cytosol]
   Genes: (cg0480 and cg2521) or 0341 Closed in the default model.

89. fatty-acid-CoA ligase (hexanoate transport via vectoral Co-A coupling)
   ATP [cytosol] + CoA [cytosol] + H+ [extracellular space] + Hexanoate (n-C6:0) [extracellular space] → AMP [cytosol] + H+ [cytosol] + Hexanoyl-CoA (n-C6:0CoA) [cytosol] + Diphosphate [cytosol]
   Genes: (cg0480 and cg2521) or 0341 Closed in the default model.

90. fatty-acid-CoA ligase (octanoate transport via vectoral Co-A coupling)
   ATP [cytosol] + CoA [cytosol] + H+ [extracellular space] + octanoate (n-C8:0) [extracellular space] → AMP [cytosol] + H+ [cytosol] + Octanoyl-CoA (n-C8:0CoA) [cytosol] + Diphosphate [cytosol]
   Genes: (cg0480 and cg2521) or 0341 Closed in the default model.

91. glutamine-fructose-6-phosphate transaminase, EC 2.6.1.16
   D-Fructose 6-phosphate + L-Glutamine → D-Glucosamine 6-phosphate + L-Glutamate  (cytosol)
   Genes: cg2492

92. phosphoglucosamine mutase, EC 5.4.2.10
   D-Glucosamine 6-phosphate → D-Glucosamine 1-phosphate  (cytosol)
   Genes: cg0675

93. glucosamine-1-phosphate N-acetyltransferase, EC 2.3.1.157, 2.3.1.4
   Acetyl-CoA + D-Glucosamine 1-phosphate → N-Acetyl-D-glucosamine 1-phosphate + CoA + H+  (cytosol)
   Genes: cg1076

94. UDP-N-acetylglucosamine diphosphorylase, EC 2.7.7.23
   N-Acetyl-D-glucosamine 1-phosphate + H+ + UTP → Diphosphate + UDP-N-acetyl-D-glucosamine  (cytosol)
   Genes: cg1076

95. UDP-N-acetylglucosamine 1-carboxyvinyltransferase, EC 2.5.1.7
   Phosphoenolpyruvate + UDP-N-acetyl-D-glucosamine → Phosphate + UDP-N-acetyl-3-O-(1-carboxyvinyl)-D-glucosamine  (cytosol)
   Genes: cg0422 and cg2829

96. glutamate racemase, EC 5.1.1.3
   L-Glutamate → D-Glutamate  (cytosol)
   Genes: cg2762

97. UDP-N-acetylmuramoyl-L-alanyl-D-glutamate synthetase, EC 6.3.2.9
   ATP + D-Glutamate + UDP-N-acetylmuramoyl-L-alanine → ADP + H+ + Phosphate + UDP-N-acetylmuramoyl-L-alanyl-D-glutamate  (cytosol)
   Genes: cg2371

98. UDP-N-acetylmuramoyl-L-alanyl-D-glutamyl-meso-2,6-diaminopimelate synthetase, EC 6.3.2.13
   meso-2,6-Diaminoheptanedioate + ATP + UDP-N-acetylmuramoyl-L-alanyl-D-glutamate → ADP + H+ + Phosphate + UDP-N-acetylmuramoyl-L-alanyl-D-gamma-glutamyl-meso-2,6-diaminopimelate  (cytosol)
   Genes: cg2374

99. myo-inositol 1-phosphatase, EC 3.1.3.25
   H2O + 1D-myo-Inositol 1-phosphate → myo-Inositol + Phosphate  (cytosol)
   Genes: cg2090 or cg2298 Closed in the default model.

100. UDP-N-acetylmuramoyl-L-alanine synthetase, EC 6.3.2.8
   L-Alanine + ATP + UDP-N-acetylmuramate → ADP + H+ + Phosphate + UDP-N-acetylmuramoyl-L-alanine  (cytosol)
   Genes: cg2368

101. undecaprenyl-diphosphatase
   H2O + Undecaprenyl diphosphate → H+ + Phosphate + Undecaprenyl phosphate  (cytosol)
   Genes: cg1710 Closed in the default model.

102. UDPgalactopyranose mutase, EC 5.4.99.9
   UDPgalactose → UDP-D-galacto-1,4-furanose  (cytosol)
   Genes: cg3196 Closed in the default model.

103. glucose-1-phosphate thymidylyltransferase, EC 2.7.7.24
   dTTP + D-Glucose 1-phosphate + H+ → dTDPglucose + Diphosphate  (cytosol)
   Genes: cg0401 or cg0849 Closed in the default model.

104. dTDPglucose 4,6-dehydratase, EC 4.2.1.46
   dTDPglucose → dTDP-4-dehydro-6-deoxy-D-glucose + H2O  (cytosol)
   Genes: cg0391 and cg0403 and cg0417 Closed in the default model.

105. UTP-glucose-1-phosphate uridylyltransferase (irreversible), EC 2.7.7.64, 2.7.7.9
   D-Glucose 1-phosphate + H+ + UTP → Diphosphate + UDPglucose  (cytosol)
   Genes: cg0442 or cg1004

106. UDPglucose 6-dehydrogenase, EC 1.1.1.22
   H2O + 2 NAD+ + UDPglucose → 3 H+ + 2 NADH + UDP-D-glucuronate  (cytosol)
   Genes: cg0435 or cg3154